One subsystem of MegaModel for ASV00257;seqs=100570;samples=517 from 1 members (ModelSEED/MicrobiomeNotebooks), a genome-scale metabolic model of an organism or community that the file does not name: 5 reactions and 4 genes.
The model file names no subsystems; reactions are grouped by the subsystem or pathway that their identifiers have in BiGG, VMH, KEGG or MetaCyc, so a group may be only a fragment of its pathway.

1. Glutamine Synthetase, EC 6.3.1.2
   ATP + L-glutamate + Ammonium -> ADP + L-glutamine + H+ + phosphate  (cytosol)
   Genes: 445970.5.2281_19.peg

2. glutaminase, EC 1.4.1.13, 1.4.7.1, 3.5.1.2, 3.5.1.38, 4.3.3.6, 6.3.4.2, 6.3.5.2, 6.3.5.4, 6.3.5.5
   L-glutamine + H2O -> L-glutamate + Ammonium  (cytosol)
   Genes: 445970.5.1344.peg

3. Glutamate Decarboxylase, EC 4.1.1.15
   L-glutamate + H+ -> 4-Aminobutanoate + CO2  (cytosol)
   Genes: g.1522.peg.1905

4. L-Glutamate:NADP+ oxidoreductase (transaminating), EC 1.4.1.13
   2 L-glutamate + NADP+ <-> 2-Oxoglutarate + L-glutamine + H+ + NADPH  (cytosol)
   Genes: unknown gene and g.1522.peg.2096

5. glutamate synthase (NADPH), EC 1.4.1.13
   2-Oxoglutarate + L-glutamine + H+ + NADPH -> 2 L-glutamate + NADP+  (cytosol)
   Genes: g.1522.peg.2096

Genes: 445970.5.2281_19.peg, g.1522.peg.1905, 445970.5.1344.peg, g.1522.peg.2096

Subsystem: Glutamate metabolism